# Carbon fixation in photosynthetic organisms - Ehrlichia chaffeensis West Paces
KEGG pathway echp00710
Organism: Ehrlichia chaffeensis West Paces (Prokaryotes > Bacteria > Alphaproteobacteria > Ehrlichia)
Derived from the reference map by orthology, which does not show that the pathway is active here.
Class: Metabolism > Energy metabolism

CAM (Crassulacean acid metabolism), light (module M00169, complete in this genome):
(1) (S)-Malate <=> Pyruvate + CO2. (S)-Malate + NADP+ <=> Pyruvate + CO2 + NADPH + H+ (R00216, EC 1.1.1.40). Catalysed by malate dehydrogenase (oxaloacetate-decarboxylating)(NADP+): tme (ECHWP_0893).
(2) Pyruvate => Phosphoenolpyruvate. ATP + Pyruvate + Orthophosphate <=> AMP + Phosphoenolpyruvate + Diphosphate (R00206, EC 2.7.9.1). Catalysed by pyruvate, orthophosphate dikinase: ppdK (ECHWP_0276).

Reductive pentose phosphate cycle (Calvin cycle) (module M00165, partly present):
(1) CO2 + D-Ribulose 1,5-bisphosphate => 3-Phospho-D-glycerate. Reaction R00024. No gene is listed for this step.
(2) 3-Phospho-D-glycerate => 3-Phospho-D-glyceroyl phosphate. ATP + 3-Phospho-D-glycerate <=> ADP + 3-Phospho-D-glyceroyl phosphate (R01512, EC 2.7.2.3). Catalysed by phosphoglycerate kinase: ECHWP_0999.
(3) 3-Phospho-D-glyceroyl phosphate => D-Glyceraldehyde 3-phosphate. D-Glyceraldehyde 3-phosphate + Orthophosphate + NAD+ <=> 3-Phospho-D-glyceroyl phosphate + NADH + H+ (R01061, EC 1.2.1.12). Catalysed by glyceraldehyde 3-phosphate dehydrogenase (phosphorylating): gap (ECHWP_0021).
(4) D-Glyceraldehyde 3-phosphate <=> Glycerone phosphate (R01015, EC 5.3.1.1). Catalysed by triosephosphate isomerase (TIM): tpiA (ECHWP_0567).
(5) D-Glyceraldehyde 3-phosphate + Glycerone phosphate => D-Fructose 1,6-bisphosphate. Reaction R01068. No gene is listed for this step.
(6) D-Fructose 1,6-bisphosphate => D-Fructose 6-phosphate. D-Fructose 1,6-bisphosphate + H2O <=> D-Fructose 6-phosphate + Orthophosphate (R00762, EC 3.1.3.11). Catalysed by fructose-1,6-bisphosphatase II: glpX (ECHWP_0300).
(7) D-Fructose 6-phosphate + D-Glyceraldehyde 3-phosphate <=> D-Erythrose 4-phosphate + D-Xylulose 5-phosphate (R01067, EC 2.2.1.1). Catalysed by transketolase: tkt (ECHWP_0395).
(8) D-Erythrose 4-phosphate + Glycerone phosphate => Sedoheptulose 1,7-bisphosphate. Reaction R01829. No gene is listed for this step.
(9) From the product of step 7: D-Erythrose 4-phosphate + D-Fructose 6-phosphate => Sedoheptulose 7-phosphate + D-Glyceraldehyde 3-phosphate. Sedoheptulose 7-phosphate + D-Glyceraldehyde 3-phosphate <=> D-Erythrose 4-phosphate + D-Fructose 6-phosphate (R08575, EC 2.2.1.2). Catalysed by transaldolase: ECHWP_0503.
(10) From the product of step 8: Sedoheptulose 1,7-bisphosphate => Sedoheptulose 7-phosphate. Reaction R01845. No gene is listed for this step.
(11) Sedoheptulose 7-phosphate + D-Glyceraldehyde 3-phosphate <=> D-Ribose 5-phosphate + D-Xylulose 5-phosphate (R01641, EC 2.2.1.1). Catalysed by transketolase: tkt.
(12) D-Ribose 5-phosphate <=> D-Ribulose 5-phosphate (R01056, EC 5.3.1.6). Catalysed by ribose 5-phosphate isomerase B: rpiB (ECHWP_0559).
(13) From the product of step 11: D-Xylulose 5-phosphate => D-Ribulose 5-phosphate. D-Ribulose 5-phosphate <=> D-Xylulose 5-phosphate (R01529, EC 5.1.3.1). Catalysed by ribulose-phosphate 3-epimerase: rpe (ECHWP_0975).
(14) D-Ribulose 5-phosphate => D-Ribulose 1,5-bisphosphate. Reaction R01523. No gene is listed for this step.

Further reactions:
  Oxaloacetate => (S)-Malate. (S)-Malate + NAD+ <=> Oxaloacetate + NADH + H+ (R00342, EC 1.1.1.37). Catalysed by malate dehydrogenase: mdh (ECHWP_0562).

Modules complete in this genome:
  CAM (Crassulacean acid metabolism), light (M00169)
